Isoquinoline alkaloid biosynthesis in Streptomyces albus J1074
Subsystem of KEGG-2 (Salb-GEM), a genome-scale metabolic model of Streptomyces albus J1074. It holds 9 reactions and 5 genes.

1. L-tyrosine:2-oxoglutarate aminotransferase (R00734), EC 2.6.1.1, 2.6.1.5, 2.6.1.9, 2.6.1.57
   2-Oxoglutarate + L-Tyrosine <=> L-Glutamate + 3-(4-Hydroxyphenyl)pyruvate  (system)
   Genes: WP_003948665.1 or WP_003949442.1 or WP_015508032.1 or WP_015508069.1
   Note: Included by getKEGGModelFromOrganism (using HMMs)

2. 4-(2-Aminoethyl)-1,2-benzenediol:oxygen oxidoreductase(deaminating)(flavin-containing) (R04300), EC 1.4.3.4, 1.4.3.21, 1.4.9.2
   H2O + Oxygen + Dopamine <=> Ammonia + Hydrogen peroxide + 3,4-Dihydroxyphenylacetaldehyde  (system)
   Genes: WP_003946898.1
   Note: Included by getKEGGModelFromOrganism (using HMMs)

3. rxn03216 (R04701)
   6-Hydroxyprotopine <=> 2 H2O + Dihydrosanguinarine  (system)
   Note: Included by getKEGGModelFromOrganism (using HMMs). Spontaneous reaction

4. rxn11618 (R04769)
   7-O-Acetylsalutaridinol <=> Acetate + Thebaine  (system)
   Note: Included by getKEGGModelFromOrganism (using HMMs). Spontaneous reaction

5. rxn04116 (R05887)
   Deacetylipecoside => Demethylalangiside  (system)
   Note: Included by getKEGGModelFromOrganism (using HMMs). Spontaneous reaction

6. rxn04118 (R05889)
   Deacetylisoipecoside => Demethylisoalangiside  (system)
   Note: Included by getKEGGModelFromOrganism (using HMMs). Spontaneous reaction

7. R10018
   Papaveroxine <=> Narcotine hemiacetal  (system)
   Note: Included by getKEGGModelFromOrganism (using HMMs). Spontaneous reaction

8. R11691
   (13S,14R)-1,8-Dihydroxy-13-O-acetyl-N-methylcanadine <=> H+ + 4'-O-Desmethyl-3-O-acetylpapaveroxine  (system)
   Note: Included by getKEGGModelFromOrganism (using HMMs). Spontaneous reaction

9. R11695
   4'-O-Desmethylpapaveroxine <=> Narcotoline hemiacetal  (system)
   Note: Included by getKEGGModelFromOrganism (using HMMs). Spontaneous reaction

Genes: WP_003948665.1, WP_003949442.1, WP_015508032.1, WP_015508069.1, WP_003946898.1